Lipid & Cell Wall Metabolism in an organism or community that the file does not name
Subsystem of iEcun (maureencarey/paradigm), a genome-scale metabolic model of an organism or community that the file does not name. It holds 3 reactions.
The model file names no subsystems; reactions are grouped by the subsystem or pathway that their identifiers have in BiGG, VMH, KEGG or MetaCyc, so a group may be only a fragment of its pathway.

reaction | equation | compartment | EC | gene rule | PMID
GRTT2 | 3-hydroxy-geranyl diphsophate + Isopentenyl diphosphate → 3-hydroxy-farnesyl diphosphate + Diphosphate | cytoplasm | - | - | -
FRTT2 | 3-hydroxy-farnesyl diphosphate + Isopentenyl diphosphate → 3-hydroxy-geranylgeranyl diphosphate + Diphosphate | cytoplasm | - | - | -
AGAIAGT | 2,3-O-phytanyl-sn-glycero-1-phospho-myo-inositol + UDP-N-acetyl-D-glucosamine → N-Acetyl-D-glucosaminyl archaetidylinositol + H+ + UDP | cytoplasm | - | - | -